# Citrate cycle (TCA cycle) - Shigella boydii Sb227 (serotype 4)
KEGG pathway sbo00020
Organism: Shigella boydii Sb227 (serotype 4) (Prokaryotes > Bacteria > Enterobacteria > Shigella)
Projected from a reference pathway through KEGG orthologs, so not all of it need apply to this organism.
Class: Metabolism > Carbohydrate metabolism

## Citrate cycle (TCA cycle, Krebs cycle) (module M00009, complete in this genome)
1. Acetyl-CoA + Oxaloacetate <=> Citrate. Citrate + CoA <=> Acetyl-CoA + H2O + Oxaloacetate (R00351, EC 2.3.3.1). Catalysed by citrate synthase: gltA (SBO_0578).
2. Citrate <=> Isocitrate. Citrate <=> cis-Aconitate + H2O (R01325, EC 4.2.1.3). Catalysed by aconitate hydratase: ybhJ (SBO_0658); aconitate hydratase 2 / 2-methylisocitrate dehydratase: acnB (SBO_0107). Then: Isocitrate <=> cis-Aconitate + H2O (R01900, EC 4.2.1.3). Catalysed by aconitate hydratase: ybhJ; aconitate hydratase 2 / 2-methylisocitrate dehydratase: acnB. Alternatively: Citrate <=> Isocitrate (R01324, EC 4.2.1.3). Catalysed by aconitate hydratase: ybhJ; aconitate hydratase 2 / 2-methylisocitrate dehydratase: acnB.
3. Isocitrate => 2-Oxoglutarate. Isocitrate + NADP+ <=> Oxalosuccinate + NADPH + H+ (R01899, EC 1.1.1.42). Catalysed by isocitrate dehydrogenase: icdA (SBO_1903). Then: Oxalosuccinate <=> 2-Oxoglutarate + CO2 (R00268, EC 1.1.1.42). Catalysed by isocitrate dehydrogenase: icdA. Alternatively: Isocitrate + NADP+ <=> 2-Oxoglutarate + CO2 + NADPH + H+ (R00267, EC 1.1.1.42). Catalysed by isocitrate dehydrogenase: icdA.
4. 2-Oxoglutarate + Enzyme N6-(lipoyl)lysine => [Dihydrolipoyllysine-residue succinyltransferase] S-succinyldihydrolipoyllysine. 2-Oxoglutarate + Thiamin diphosphate <=> 3-Carboxy-1-hydroxypropyl-ThPP + CO2 (R00621, EC 1.2.4.2). Catalysed by 2-oxoglutarate dehydrogenase E1 component: sucA (SBO_0584). Then: 3-Carboxy-1-hydroxypropyl-ThPP + Enzyme N6-(lipoyl)lysine <=> [Dihydrolipoyllysine-residue succinyltransferase] S-succinyldihydrolipoyllysine + Thiamin diphosphate (R03316, EC 1.2.4.2). Catalysed by 2-oxoglutarate dehydrogenase E1 component: sucA. Alternatively: 2-Oxoglutarate + Enzyme N6-(lipoyl)lysine <=> [Dihydrolipoyllysine-residue succinyltransferase] S-succinyldihydrolipoyllysine + CO2 (R01700, EC 1.2.4.2). Catalysed by 2-oxoglutarate dehydrogenase E1 component: sucA.
5. [Dihydrolipoyllysine-residue succinyltransferase] S-succinyldihydrolipoyllysine <=> Succinyl-CoA + Enzyme N6-(dihydrolipoyl)lysine. Succinyl-CoA + Enzyme N6-(dihydrolipoyl)lysine <=> CoA + [Dihydrolipoyllysine-residue succinyltransferase] S-succinyldihydrolipoyllysine (R02570, EC 2.3.1.61). Catalysed by 2-oxoglutarate dehydrogenase E2 component (dihydrolipoamide succinyltransferase): sucB (SBO_0585).
6. Enzyme N6-(dihydrolipoyl)lysine <=> Enzyme N6-(lipoyl)lysine. Enzyme N6-(dihydrolipoyl)lysine + NAD+ <=> Enzyme N6-(lipoyl)lysine + NADH + H+ (R07618, EC 1.8.1.4). Catalysed by dihydrolipoyl dehydrogenase: lpdA (SBO_0105).
7. Succinyl-CoA <=> Succinate. ATP + Succinate + CoA <=> ADP + Orthophosphate + Succinyl-CoA (R00405, EC 6.2.1.5). Catalysed by succinyl-CoA synthetase alpha subunit: sucD (SBO_0587); succinyl-CoA synthetase beta subunit: sucC (SBO_0586).
8. Succinate <=> Fumarate. Quinone + Succinate <=> Hydroquinone + Fumarate (R02164, EC 1.3.5.1). Catalysed by succinate dehydrogenase flavoprotein subunit: sdhA (SBO_0581); succinate dehydrogenase iron-sulfur subunit: sdhB (SBO_0582); succinate dehydrogenase cytochrome b subunit: sdhC (SBO_0579); succinate dehydrogenase membrane anchor subunit: sdhD (SBO_0580); succinate dehydrogenase flavoprotein subunit: frdA (SBO_4302); succinate dehydrogenase iron-sulfur subunit: frdB (SBO_4303); succinate dehydrogenase subunit C: frdC (SBO_4304); succinate dehydrogenase subunit D: frdD (SBO_4305).
9. Fumarate <=> (S)-Malate. (S)-Malate <=> Fumarate + H2O (R01082, EC 4.2.1.2). Catalysed by fumarate hydratase D: SBO_1455; fumarate hydratase, class I: fumA (SBO_1524), fumB (SBO_4326); fumarate hydratase, class II: fumC (SBO_1525); fumarate hydratase E: yggD (SBO_3059).
10. (S)-Malate => Oxaloacetate. (S)-Malate + NAD+ <=> Oxaloacetate + NADH + H+ (R00342, EC 1.1.1.37). Catalysed by malate dehydrogenase: mdh (SBO_3153). Alternatively: (S)-Malate + Quinone <=> Oxaloacetate + Hydroquinone (R00361, EC 1.1.5.4). Catalysed by malate dehydrogenase (quinone): yojH (SBO_2097).

## Pyruvate oxidation, pyruvate => acetyl-CoA (module M00307, complete in this genome)
1. Pyruvate + Thiamin diphosphate => 2-(alpha-Hydroxyethyl)thiamine diphosphate. Pyruvate + Thiamin diphosphate <=> 2-(alpha-Hydroxyethyl)thiamine diphosphate + CO2 (R00014, EC 1.2.4.1). Catalysed by pyruvate dehydrogenase E1 component: aceE (SBO_0103).
2. 2-(alpha-Hydroxyethyl)thiamine diphosphate + Enzyme N6-(lipoyl)lysine <=> [Dihydrolipoyllysine-residue acetyltransferase] S-acetyldihydrolipoyllysine + Thiamin diphosphate (R03270, EC 1.2.4.1). Catalysed by pyruvate dehydrogenase E1 component: aceE.
3. [Dihydrolipoyllysine-residue acetyltransferase] S-acetyldihydrolipoyllysine <=> Acetyl-CoA + Enzyme N6-(dihydrolipoyl)lysine. Acetyl-CoA + Enzyme N6-(dihydrolipoyl)lysine <=> CoA + [Dihydrolipoyllysine-residue acetyltransferase] S-acetyldihydrolipoyllysine (R02569, EC 2.3.1.12). Catalysed by pyruvate dehydrogenase E2 component (dihydrolipoyllysine-residue acetyltransferase): aceF (SBO_0104).
  Alternative to steps 1-3: Pyruvate => Acetyl-CoA. Pyruvate + CoA + NAD+ <=> Acetyl-CoA + CO2 + NADH + H+ (R00209, EC 1.2.1.104). Catalysed by pyruvate dehydrogenase E1 component: aceE; dihydrolipoyl dehydrogenase: lpdA; pyruvate dehydrogenase E2 component (dihydrolipoyllysine-residue acetyltransferase): aceF. Alternatively: 2 Reduced ferredoxin + Acetyl-CoA + CO2 + 2 H+ <=> 2 Oxidized ferredoxin + Pyruvate + CoA (R01196, EC 1.2.7.1). Catalysed by pyruvate-ferredoxin/flavodoxin oxidoreductase: ydbK (SBO_1688). Alternatively: Pyruvate + CoA + Oxidized flavodoxin <=> Acetyl-CoA + CO2 + Reduced flavodoxin (R10866, EC 1.2.8.1). Catalysed by pyruvate-ferredoxin/flavodoxin oxidoreductase: ydbK.
4. Enzyme N6-(dihydrolipoyl)lysine <=> Enzyme N6-(lipoyl)lysine. Reaction R07618 (lpdA), as in step 6 of module M00009.

## Further reactions
  Oxaloacetate => Phosphoenolpyruvate. ATP + Oxaloacetate <=> ADP + Phosphoenolpyruvate + CO2 (R00341, EC 4.1.1.49). Catalysed by phosphoenolpyruvate carboxykinase (ATP): pckA (SBO_3390).

## Modules complete in this genome
  Citrate cycle, first carbon oxidation, oxaloacetate => 2-oxoglutarate (M00010)
  Citrate cycle, second carbon oxidation, 2-oxoglutarate => oxaloacetate (M00011)
  Gluconeogenesis, oxaloacetate => fructose-6P (M00003)
  Citrate cycle (TCA cycle, Krebs cycle) (M00009)
  Pyruvate oxidation, pyruvate => acetyl-CoA (M00307)
